Metabolic pathways - Bordetella parapertussis Bpp5 (part 5 of 8)
KEGG pathway bpar01100
Organism: Bordetella parapertussis Bpp5 (Prokaryotes > Bacteria > Betaproteobacteria > Bordetella)
Genes are placed on KEGG's reference pathway by orthology. The organism may not use every step.
Only part of this genome's gene assignments is listed here.

[C1-unit interconversion, prokaryotes (module M00140, partly present)]
4) 10-Formyltetrahydrofolate <=> Tetrahydrofolate. Reaction R00943.

[Assimilatory sulfate reduction, sulfate => H2S (module M00176, partly present)]
1) Sulfate <=> Adenylyl sulfate. ATP + Sulfate <=> Diphosphate + Adenylyl sulfate (R00529, EC 2.7.7.4). Catalysed by sulfate adenylyltransferase subunit 1: cysN (BN117_1678); sulfate adenylyltransferase subunit 2: cysD (BN117_1677).
2) Adenylyl sulfate <=> 3'-Phosphoadenylyl sulfate. Reaction R00509.
3) 3'-Phosphoadenylyl sulfate <=> Sulfite. Thioredoxin + 3'-Phosphoadenylyl sulfate <=> Thioredoxin disulfide + Sulfite + Adenosine 3',5'-bisphosphate (R02021, EC 1.8.4.8). Catalysed by phosphoadenosine phosphosulfate reductase: cysH (BN117_1676).
4) Sulfite <=> Hydrogen sulfide. Hydrogen sulfide + 3 NADP+ + 3 H2O <=> Sulfite + 3 NADPH + 3 H+ (R00858, EC 1.8.1.2). Catalysed by sulfite reductase (NADPH) flavoprotein alpha-component: BN117_3035; sulfite reductase (NADPH) hemoprotein beta-component: cysI (BN117_0392).

[Isoleucine biosynthesis, pyruvate => 2-oxobutanoate (module M00535, partly present)]
1) Pyruvate <=> (R)-2-Methylmalate. Reaction R07399.
2) (R)-2-Methylmalate <=> 2-Methylmaleate. (R)-2-Methylmalate <=> 2-Methylmaleate + H2O (R03896, EC 4.2.1.35). Catalysed by 3-isopropylmalate/(R)-2-methylmalate dehydratase large subunit: BN117_1027, leuC; 3-isopropylmalate/(R)-2-methylmalate dehydratase small subunit: BN117_1026, leuD.
3) 2-Methylmaleate <=> D-erythro-3-Methylmalate. 2-Methylmaleate + H2O <=> D-erythro-3-Methylmalate (R03898, EC 4.2.1.35). Catalysed by 3-isopropylmalate/(R)-2-methylmalate dehydratase large subunit: BN117_1027, leuC; 3-isopropylmalate/(R)-2-methylmalate dehydratase small subunit: BN117_1026, leuD.
4) D-erythro-3-Methylmalate <=> 2-Oxobutanoate. 2-Oxobutanoate + CO2 + NADH + H+ <=> D-erythro-3-Methylmalate + NAD+ (R00994, EC 1.1.1.85). Catalysed by 3-isopropylmalate dehydrogenase: leuB.

[dTDP-L-Rha biosynthesis, Glc-1P => dTDP-L-Rha (module M00793, partly present)]
1) D-Glucose 1-phosphate <=> dTDP-glucose. Reaction R02328.
2) dTDP-glucose <=> dTDP-4-oxo-6-deoxy-D-glucose. dTDP-glucose <=> dTDP-4-oxo-6-deoxy-D-glucose + H2O (R06513, EC 4.2.1.46). Catalysed by dTDP-glucose 4,6-dehydratase: rfbB (BN117_0172).
3) dTDP-4-oxo-6-deoxy-D-glucose <=> dTDP-4-dehydro-beta-L-rhamnose (R06514, EC 5.1.3.13). Catalysed by dTDP-4-dehydrorhamnose 3,5-epimerase: rfbC (BN117_0170).
4) dTDP-4-dehydro-beta-L-rhamnose <=> dTDP-L-rhamnose. dTDP-L-rhamnose + NADP+ <=> dTDP-4-dehydro-beta-L-rhamnose + NADPH + H+ (R02777, EC 1.1.1.133). Catalysed by dTDP-4-dehydrorhamnose reductase: rfbD (BN117_0171).

[Guanine ribonucleotide degradation, GMP => Urate (module M00959, partly present)]
1) GMP <=> Guanosine. GMP + H2O <=> Guanosine + Orthophosphate (R01227, EC 3.1.3.5). Catalysed by 5'-nucleotidase: BN117_0428; 5'/3'-nucleotidase: surE.
2) Guanosine <=> Guanine. Guanosine + Orthophosphate <=> Guanine + alpha-D-Ribose 1-phosphate (R02147, EC 2.4.2.1). Catalysed by purine-nucleoside/S-methyl-5'-thioadenosine phosphorylase / adenosine deaminase: BN117_3161.
3) Guanine <=> Xanthine. Guanine + H2O <=> Xanthine + Ammonia (R01676, EC 3.5.4.3). Catalysed by guanine deaminase: BN117_3711.
4) Xanthine <=> Urate. Reaction R02103 or R02107.

[Thiamine salvage pathway, HMP/HET => TMP (module M00899, partly present)]
1) 5-(2-Hydroxyethyl)-4-methylthiazole <=> 4-Methyl-5-(2-phosphooxyethyl)thiazole. Reaction R04448.
2) New starting compound: 4-Amino-5-hydroxymethyl-2-methylpyrimidine <=> 4-Amino-2-methyl-5-(phosphooxymethyl)pyrimidine. ATP + 4-Amino-5-hydroxymethyl-2-methylpyrimidine <=> ADP + 4-Amino-2-methyl-5-(phosphooxymethyl)pyrimidine (R03471, EC 2.7.1.49). Catalysed by hydroxymethylpyrimidine/phosphomethylpyrimidine kinase: thiD.
3) 4-Amino-2-methyl-5-(phosphooxymethyl)pyrimidine <=> 4-Amino-5-hydroxymethyl-2-methylpyrimidine diphosphate. Reaction R04509 (thiD), as in step 7 of module M00127.
4) 4-Amino-5-hydroxymethyl-2-methylpyrimidine diphosphate + 4-Methyl-5-(2-phosphooxyethyl)thiazole <=> Thiamin monophosphate. 4-Amino-5-hydroxymethyl-2-methylpyrimidine diphosphate + 4-Methyl-5-(2-phosphooxyethyl)thiazole <=> Diphosphate + Thiamin monophosphate (R03223, EC 2.5.1.3). Catalysed by thiamine-phosphate pyrophosphorylase: thiE.

[C10-C20 isoprenoid biosynthesis, bacteria (module M00364, partly present)]
1) Dimethylallyl diphosphate + Isopentenyl diphosphate <=> Geranyl diphosphate. Dimethylallyl diphosphate + Isopentenyl diphosphate <=> Diphosphate + Geranyl diphosphate (R01658, EC 2.5.1.1). Catalysed by farnesyl diphosphate synthase: BN117_1788.
2) Geranyl diphosphate + Isopentenyl diphosphate <=> trans,trans-Farnesyl diphosphate. Geranyl diphosphate + Isopentenyl diphosphate <=> Diphosphate + trans,trans-Farnesyl diphosphate (R02003, EC 2.5.1.10). Catalysed by farnesyl diphosphate synthase: BN117_1788.
3) trans,trans-Farnesyl diphosphate + Isopentenyl diphosphate <=> Geranylgeranyl diphosphate. Reaction R02061.

[Methionine degradation (module M00035, partly present)]
1) L-Methionine <=> S-Adenosyl-L-methionine. Orthophosphate + Diphosphate + S-Adenosyl-L-methionine <=> ATP + L-Methionine + H2O (R00177, EC 2.5.1.6). Catalysed by S-adenosylmethionine synthetase: metK (BN117_0191).
2) S-Adenosyl-L-methionine <=> S-Adenosyl-L-homocysteine. Reaction R04858.
3) S-Adenosyl-L-homocysteine <=> L-Homocysteine. S-Adenosyl-L-homocysteine + H2O <=> Adenosine + L-Homocysteine (R00192, EC 3.13.2.1). Catalysed by adenosylhomocysteinase: acyH (BN117_0194).
4) L-Serine + L-Homocysteine <=> L-Cystathionine. Reaction R01290.

[Polyamine biosynthesis, arginine => agmatine => putrescine => spermidine (module M00133, partly present)]
1) L-Arginine <=> Agmatine. L-Arginine <=> Agmatine + CO2 (R00566, EC 4.1.1.19). Catalysed by arginine decarboxylase: BN117_0796.
2) Agmatine <=> Putrescine. Agmatine + H2O <=> Putrescine + Urea (R01157, EC 3.5.3.11). Catalysed by agmatinase: BN117_2510.
3) New starting compound: S-Adenosyl-L-methionine <=> S-Adenosylmethioninamine. Reaction R00178.
4) S-Adenosylmethioninamine + Putrescine <=> Spermidine. Reaction R01920.

[UDP-Glc biosynthesis, Glc => UDP-Glc (module M00549, partly present)]
1) alpha-D-Glucose <=> alpha-D-Glucose 6-phosphate. Reaction R01786 or R02189.
2) alpha-D-Glucose 6-phosphate <=> D-Glucose 1-phosphate. D-Glucose 1-phosphate <=> alpha-D-Glucose 6-phosphate (R00959, EC 5.4.2.2). Catalysed by phosphomannomutase / phosphoglucomutase: pgm (BN117_0831), pgm (BN117_1503).
3) D-Glucose 1-phosphate <=> UDP-glucose. UTP + D-Glucose 1-phosphate <=> Diphosphate + UDP-glucose (R00289, EC 2.7.7.9). Catalysed by UTP--glucose-1-phosphate uridylyltransferase: BN117_1109, BN117_1295.

[Dissimilatory nitrate reduction, nitrate => ammonia (module M00530, partly present)]
1) Nitrate <=> Nitrite. Nitrite + Acceptor + H2O <=> Nitrate + Reduced acceptor (R00798, EC 1.7.99.-). Catalysed by nitrate reductase (cytochrome): napA (BN117_2576); nitrate reductase (cytochrome), electron transfer subunit: napB (BN117_2577). Alternatively: 2 Ferrocytochrome + Nitrate <=> 2 Ferricytochrome + Nitrite + H2O (R03071, EC 1.9.6.1). Catalysed by nitrate reductase (cytochrome): napA.
2) Nitrite <=> Ammonia. Reaction R00787 or R05712.

[Catechol ortho-cleavage, catechol => 3-oxoadipate (module M00568, partly present)]
1) Catechol <=> cis,cis-Muconate. Reaction R00817.
2) cis,cis-Muconate <=> (S)-5-Oxo-2,5-dihydrofuran-2-acetate. Reaction R06989.
3) (S)-5-Oxo-2,5-dihydrofuran-2-acetate <=> 2-Oxo-2,3-dihydrofuran-5-acetate (R06990, EC 5.3.3.4). Catalysed by muconolactone D-isomerase: catC2 (BN117_0407).
4) 2-Oxo-2,3-dihydrofuran-5-acetate <=> 3-Oxoadipate. 2-Oxo-2,3-dihydrofuran-5-acetate + H2O <=> 3-Oxoadipate (R02991, EC 3.1.1.24). Catalysed by 3-oxoadipate enol-lactonase: catD2 (BN117_0405).

[GDP-DDmanHep biosynthesis, sedoheptulose-7P => GDP-DDmanHep (module M01028, partly present)]
1) Sedoheptulose 7-phosphate <=> D-glycero-alpha-D-manno-Heptose 7-phosphate (R09769, EC 5.3.1.28). Catalysed by D-sedoheptulose 7-phosphate isomerase: BN117_4117.
2) D-glycero-alpha-D-manno-Heptose 7-phosphate <=> D-glycero-alpha-D-manno-Heptose 1,7-bisphosphate. Reaction R09770.
3) D-glycero-alpha-D-manno-Heptose 1,7-bisphosphate <=> D-glycero-alpha-D-manno-Heptose 1-phosphate. D-glycero-alpha-D-manno-Heptose 1,7-bisphosphate + H2O <=> D-glycero-alpha-D-manno-Heptose 1-phosphate + Orthophosphate (R09771, EC 3.1.3.83). Catalysed by D-glycero-D-manno-heptose 1,7-bisphosphate phosphatase: BN117_1021.
4) D-glycero-alpha-D-manno-Heptose 1-phosphate <=> GDP-D-glycero-alpha-D-manno-heptose. Reaction R09772.

[Further reactions]
* 3-Oxopropanoate <=> 3-Hydroxypropanoate. 3-Hydroxypropanoate + NADP+ <=> 3-Oxopropanoate + NADPH + H+ (R09289, EC 1.1.1.-). Catalysed by 3-hydroxypropanoate dehydrogenase: BN117_3005.
* 3-Hydroxypropionyl-CoA <=> Propenoyl-CoA. 3-Hydroxypropionyl-CoA <=> Propenoyl-CoA + H2O (R03045, EC 4.2.1.17). Catalysed by enoyl-CoA hydratase: BN117_4214.
* 2-Methylfumaryl-CoA <=> 3-Methylfumaryl-CoA (R09283, EC 5.4.1.3). Catalysed by 2-methylfumaryl-CoA isomerase: BN117_0457.
* 3-Methylfumaryl-CoA <=> (3S)-Citramalyl-CoA. 3-Methylfumaryl-CoA + H2O <=> (3S)-Citramalyl-CoA (R09282, EC 4.2.1.153). Catalysed by 3-methylfumaryl-CoA hydratase: BN117_0582.
* (3S)-Citramalyl-CoA <=> Acetyl-CoA + Pyruvate (R00237, EC 4.1.3.25). Catalysed by (S)-citramalyl-CoA lyase: BN117_1034.
* Catechol <=> 2-Hydroxymuconate semialdehyde. Catechol + Oxygen <=> 2-Hydroxymuconate semialdehyde (R00816, EC 1.13.11.2). Catalysed by catechol 2,3-dioxygenase: BN117_4316.
* 2-Hydroxymuconate semialdehyde <=> 2-Hydroxy-2,4-pentadienoate. 2-Hydroxy-2,4-pentadienoate + Formate <=> 2-Hydroxymuconate semialdehyde + H2O (R02604, EC 3.7.1.9). Catalysed by 2-hydroxymuconate-semialdehyde hydrolase: BN117_2519.
* 4-Methylcatechol <=> 2-Hydroxy-5-methyl-cis,cis-muconic semialdehyde. 4-Methylcatechol + Oxygen <=> 2-Hydroxy-5-methyl-cis,cis-muconic semialdehyde (R05295, EC 1.13.11.2). Catalysed by catechol 2,3-dioxygenase: BN117_4316.
* 2-Hydroxy-5-methyl-cis,cis-muconic semialdehyde <=> 2-Hydroxy-cis-hex-2,4-dienoate. 2-Hydroxy-5-methyl-cis,cis-muconic semialdehyde + H2O <=> Formate + 2-Hydroxy-cis-hex-2,4-dienoate (R05865, EC 3.7.1.9). Catalysed by 2-hydroxymuconate-semialdehyde hydrolase: BN117_2519.
* 3-Oxo-OPC8-CoA <=> OPC6-CoA. OPC6-CoA + Acetyl-CoA <=> CoA + 3-Oxo-OPC8-CoA (R07891, EC 2.3.1.16). Catalysed by acetyl-CoA acyltransferase: BN117_0623, BN117_2550, BN117_4350, BN117_1494.
* 3-Oxo-OPC6-CoA <=> OPC4-CoA. OPC4-CoA + Acetyl-CoA <=> CoA + 3-Oxo-OPC6-CoA (R07895, EC 2.3.1.16). Catalysed by acetyl-CoA acyltransferase: BN117_0623, BN117_2550, BN117_4350, BN117_1494.
* 3-Oxo-OPC4-CoA <=> (+)-7-Isojasmonic acid CoA. (+)-7-Isojasmonic acid CoA + Acetyl-CoA <=> CoA + 3-Oxo-OPC4-CoA (R07899, EC 2.3.1.16). Catalysed by acetyl-CoA acyltransferase: BN117_0623, BN117_2550, BN117_4350, BN117_1494.
* Acetoacetyl-CoA <=> (R)-3-Hydroxybutanoyl-CoA. (R)-3-Hydroxybutanoyl-CoA + NADP+ <=> Acetoacetyl-CoA + NADPH + H+ (R01977, EC 1.1.1.36). Catalysed by acetoacetyl-CoA reductase: phbB (BN117_3159).
* (R)-3-Hydroxybutanoyl-CoA <=> Crotonoyl-CoA. (R)-3-Hydroxybutanoyl-CoA <=> Crotonoyl-CoA + H2O (R03027, EC 4.2.1.55). Catalysed by 3-hydroxybutyryl-CoA dehydratase: BN117_3721.
* D-Erythrose 4-phosphate + Glycerone phosphate <=> Sedoheptulose 1,7-bisphosphate. Sedoheptulose 1,7-bisphosphate <=> Glycerone phosphate + D-Erythrose 4-phosphate (R01829, EC 4.1.2.13). Catalysed by fructose-bisphosphate aldolase, class II: fba.
* 5'-Methylthioadenosine <=> 5-Methylthio-D-ribose. 5'-Methylthioadenosine + H2O <=> Adenine + 5-Methylthio-D-ribose (R01401, EC 3.2.2.9). Catalysed by adenosylhomocysteine nucleosidase: BN117_0207.
* 5'-Methylthioadenosine <=> S-Methyl-5-thio-D-ribose 1-phosphate. 5'-Methylthioadenosine + Orthophosphate <=> Adenine + S-Methyl-5-thio-D-ribose 1-phosphate (R01402, EC 2.4.2.28). Catalysed by purine-nucleoside/S-methyl-5'-thioadenosine phosphorylase / adenosine deaminase: BN117_3161.
* 4-Methylthio-2-oxobutanoic acid <=> L-Methionine. 4-Methylthio-2-oxobutanoic acid + L-Glutamate <=> L-Methionine + 2-Oxoglutarate (R07396, EC 2.6.1.57). Catalysed by aromatic-amino-acid transaminase: tyrB.
* Geranylgeranyl diphosphate <=> Prephytoene diphosphate. 2 Geranylgeranyl diphosphate <=> Diphosphate + Prephytoene diphosphate (R02065, EC 2.5.1.32). Catalysed by 15-cis-phytoene synthase: BN117_3026.
* Prephytoene diphosphate <=> 15-cis-Phytoene. Prephytoene diphosphate <=> Diphosphate + 15-cis-Phytoene (R04218, EC 2.5.1.32). Catalysed by 15-cis-phytoene synthase: BN117_3026.
* trans-Anhydromevalonate 5-phosphate <=> Isopentenyl phosphate. trans-Anhydromevalonate 5-phosphate <=> Isopentenyl phosphate + CO2 (R12895, EC 4.1.1.126). Catalysed by flavin prenyltransferase: BN117_0382.
* 5-Aminopentanoate <=> 5-Oxopentanoate. 5-Aminopentanoate + 2-Oxoglutarate <=> 5-Oxopentanoate + L-Glutamate (R02274, EC 2.6.1.48). Catalysed by 4-aminobutyrate aminotransferase / (S)-3-amino-2-methylpropionate transaminase / 5-aminovalerate transaminase: BN117_1757.
* 5-Oxopentanoate <=> Glutarate. 5-Oxopentanoate + NAD+ + H2O <=> Glutarate + NADH + H+ (R02401, EC 1.2.1.20). Catalysed by succinate-semialdehyde dehydrogenase / glutarate-semialdehyde dehydrogenase: BN117_0040, gabD.
* Glutaryl-CoA <=> Crotonoyl-CoA. Glutaryl-CoA + Electron-transferring flavoprotein <=> Crotonoyl-CoA + Reduced electron-transferring flavoprotein + CO2 (R02488, EC 1.3.8.6). Catalysed by glutaryl-CoA dehydrogenase: gcdH (BN117_0621), gcdH (BN117_3442).
* D-Lysine <=> 6-Amino-2-oxohexanoate (R13034). Catalysed by D-lysine oxidase: BN117_3852.
* Delta1-Piperideine-2-carboxylate <=> L-Pipecolate. L-Pipecolate + NADP+ <=> Delta1-Piperideine-2-carboxylate + NADPH + H+ (R02203, EC 1.5.1.21). Catalysed by delta1-piperideine-2-carboxylate reductase: BN117_1157.
* L-2-Aminoadipate 6-semialdehyde <=> L-2-Aminoadipate (R13037). Catalysed by L-aminoadipate-semialdehyde dehydrogenase: BN117_0635, wbmK (BN117_1325).
* L-2-Aminoadipate <=> 2-Oxoadipate. L-2-Aminoadipate + 2-Oxoglutarate <=> 2-Oxoadipate + L-Glutamate (R01939, EC 2.6.1.39). Catalysed by 2-aminoadipate transaminase: BN117_0235.
* D-Glycerate <=> 2-Phospho-D-glycerate. D-Glycerate + ATP <=> 2-Phospho-D-glycerate + ADP (R08572, EC 2.7.1.165). Catalysed by glycerate 2-kinase: garK (BN117_1013).
* alpha-D-Glucose 6-phosphate <=> beta-D-Glucose 6-phosphate (R02739, EC 5.3.1.9). Catalysed by glucose-6-phosphate isomerase: pgi.
* D-Ribulose 1-phosphate <=> Glycerone phosphate. D-Ribulose 1-phosphate <=> Glycerone phosphate + Glycolaldehyde (R12696, EC 4.1.2.17). Catalysed by L-fuculose-phosphate aldolase: BN117_2813.
* Demethylmenaquinol <=> Menaquinol. Demethylmenaquinol + S-Adenosyl-L-methionine <=> Menaquinol + S-Adenosyl-L-homocysteine (R09736, EC 2.1.1.163). Catalysed by demethylmenaquinone methyltransferase / 2-methoxy-6-polyprenyl-1,4-benzoquinol methylase: ubiE.
* UDP-glucose <=> UDP-glucuronate. UDP-glucose + H2O + 2 NAD+ <=> UDP-glucuronate + 2 NADH + 2 H+ (R00286, EC 1.1.1.22). Catalysed by UDPglucose 6-dehydrogenase: rkpK (BN117_4361).
* Cob(II)yrinate a,c diamide <=> Adenosyl cobyrinate a,c diamide. 2 ATP + 2 Cob(II)yrinate a,c diamide + [Reduced NADPH---hemoprotein reductase] <=> 2 Triphosphate + 2 Adenosyl cobyrinate a,c diamide + [Oxidized NADPH---hemoprotein reductase] (R12184, EC 2.5.1.17). Catalysed by cob(I)alamin adenosyltransferase: BN117_0173.
* trans-Cinnamate <=> cis-3-(3-Carboxyethenyl)-3,5-cyclohexadiene-1,2-diol. trans-Cinnamate + Oxygen + NADH + H+ <=> cis-3-(3-Carboxyethenyl)-3,5-cyclohexadiene-1,2-diol + NAD+ (R06783, EC 1.14.12.19). Catalysed by 3-phenylpropionate/trans-cinnamate dioxygenase ferredoxin reductase component: BN117_1343; 3-phenylpropionate/trans-cinnamate dioxygenase ferredoxin component: BN117_0274.
* trans-3-Hydroxycinnamate <=> trans-2,3-Dihydroxycinnamate. trans-3-Hydroxycinnamate + Oxygen + NADH + H+ <=> trans-2,3-Dihydroxycinnamate + H2O + NAD+ (R06787, EC 1.14.13.127). Catalysed by 3-(3-hydroxy-phenyl)propionate hydroxylase: BN117_0841.
* 2-Hydroxy-6-ketononatrienedioate <=> 2-Hydroxy-2,4-pentadienoate. 2-Hydroxy-6-ketononatrienedioate + H2O <=> 2-Hydroxy-2,4-pentadienoate + Fumarate (R06789, EC 3.7.1.14). Catalysed by 2-hydroxy-6-oxonona-2,4-dienedioate hydrolase: mhpC (BN117_4317).
* Phenylacetic acid <=> Phenylacetyl-CoA. ATP + Phenylacetic acid + CoA <=> AMP + Diphosphate + Phenylacetyl-CoA (R02539, EC 6.2.1.30). Catalysed by phenylacetate-CoA ligase: BN117_0711, paaK (BN117_1698).
* Phenylacetyl-CoA <=> 2-(1,2-Epoxy-1,2-dihydrophenyl)acetyl-CoA. Phenylacetyl-CoA + Oxygen + NADPH + H+ <=> 2-(1,2-Epoxy-1,2-dihydrophenyl)acetyl-CoA + H2O + NADP+ (R09838, EC 1.14.13.149). Catalysed by ring-1,2-phenylacetyl-CoA epoxidase subunit PaaB: paaB (BN117_1691); ring-1,2-phenylacetyl-CoA epoxidase subunit PaaC: paaC (BN117_1692); ring-1,2-phenylacetyl-CoA epoxidase subunit PaaD: paaD (BN117_1693); ring-1,2-phenylacetyl-CoA epoxidase subunit PaaE: paaE (BN117_1694).
* 5-Carboxy-2-pentenoyl-CoA <=> (3S)-3-Hydroxyadipyl-CoA. 5-Carboxy-2-pentenoyl-CoA + H2O <=> (3S)-3-Hydroxyadipyl-CoA (R06942, EC 4.2.1.17). Catalysed by enoyl-CoA hydratase: BN117_4214.
* (3S)-3-Hydroxyadipyl-CoA <=> 3-Oxoadipyl-CoA. (3S)-3-Hydroxyadipyl-CoA + NAD+ <=> 3-Oxoadipyl-CoA + NADH + H+ (R06941, EC 1.1.1.157). Catalysed by 3-hydroxybutyryl-CoA dehydrogenase: BN117_1257, paaH (BN117_4183).
* 3-Oxoadipyl-CoA <=> Succinyl-CoA. Succinyl-CoA + Acetyl-CoA <=> CoA + 3-Oxoadipyl-CoA (R00829, EC 2.3.1.16). Catalysed by acetyl-CoA acyltransferase: BN117_0623, BN117_2550, BN117_4350, BN117_1494.
* 3,4-Dihydroxy-L-phenylalanine <=> 4,5-seco-Dopa. 3,4-Dihydroxy-L-phenylalanine + Oxygen <=> 4,5-seco-Dopa (R08836, EC 1.13.11.-). Catalysed by 4,5-DOPA dioxygenase extradiol: BN117_1546.
* Coproporphyrin III <=> Fe-coproporphyrin III. Fe-coproporphyrin III + 2 H+ <=> Coproporphyrin III + Fe2+ (R11329, EC 4.99.1.9). Catalysed by protoporphyrin/coproporphyrin ferrochelatase: hemH.
* D-Mannose 6-phosphate <=> D-Mannose 1-phosphate (R01818, EC 5.4.2.8). Catalysed by phosphomannomutase / phosphoglucomutase: pgm.
* Oxaloacetate <=> L-Aspartate. L-Aspartate + 2-Oxoglutarate <=> Oxaloacetate + L-Glutamate (R00355, EC 2.6.1.1). Catalysed by aspartate aminotransferase: aatB, aatA, BN117_3133.
* Benzoate <=> (1R,6S)-1,6-Dihydroxycyclohexa-2,4-diene-1-carboxylate. Benzoate + NADH + H+ + Oxygen <=> (1R,6S)-1,6-Dihydroxycyclohexa-2,4-diene-1-carboxylate + NAD+ (R05621, EC 1.14.12.10). Catalysed by benzoate/toluate 1,2-dioxygenase reductase component: BN117_0685.
* Toluate <=> cis-1,2-Dihydroxy-4-methylcyclohexa-3,5-diene-1-carboxylate. Toluate + Oxygen + NADH + H+ <=> cis-1,2-Dihydroxy-4-methylcyclohexa-3,5-diene-1-carboxylate + NAD+ (R05290, EC 1.14.12.-). Catalysed by benzoate/toluate 1,2-dioxygenase reductase component: BN117_0685.
* o-Toluate <=> 1,2-Dihydroxy-6-methylcyclohexa-3,5-dienecarboxylate. o-Toluate + Oxygen + NADH + H+ <=> 1,2-Dihydroxy-6-methylcyclohexa-3,5-dienecarboxylate + NAD+ (R05428, EC 1.14.12.-). Catalysed by benzoate/toluate 1,2-dioxygenase reductase component: BN117_0685.
* m-Methylbenzoate <=> 1,6-Dihydroxy-5-methylcyclohexa-2,4-dienecarboxylate. m-Methylbenzoate + NADH + Oxygen + H+ <=> 1,6-Dihydroxy-5-methylcyclohexa-2,4-dienecarboxylate + NAD+ (R05665, EC 1.14.12.-). Catalysed by benzoate/toluate 1,2-dioxygenase reductase component: BN117_0685.
* N-Acetyl-L-citrulline <=> L-Citrulline. N-Acetyl-L-citrulline + H2O <=> Acetate + L-Citrulline (R09107, EC 3.5.1.16). Catalysed by acetylornithine deacetylase: BN117_3288, BN117_4337.
* Anthraniloyl-CoA <=> 2-Methylquinolin-4-ol. Anthraniloyl-CoA + 2 Malonyl-CoA <=> 2-Methylquinolin-4-ol + 3 CO2 + 3 CoA (R12049, EC 2.3.1.-). Catalysed by acyl carrier protein: acpP (BN117_3268).
* Indoleglycerol phosphate <=> Indole. Indoleglycerol phosphate <=> Indole + D-Glyceraldehyde 3-phosphate (R02340, EC 4.2.1.20). Catalysed by tryptophan synthase alpha chain: trpA; tryptophan synthase beta chain: trpB.
* D-4'-Phosphopantothenate <=> (R)-4'-Phosphopantothenoyl-L-cysteine. CTP + D-4'-Phosphopantothenate + L-Cysteine <=> CMP + Diphosphate + (R)-4'-Phosphopantothenoyl-L-cysteine (R04231, EC 6.3.2.5). Catalysed by phosphopantothenoylcysteine decarboxylase / phosphopantothenate---cysteine ligase: dfp (BN117_2050).
* (R)-4'-Phosphopantothenoyl-L-cysteine <=> Pantetheine 4'-phosphate. (R)-4'-Phosphopantothenoyl-L-cysteine <=> Pantetheine 4'-phosphate + CO2 (R03269, EC 4.1.1.36). Catalysed by phosphopantothenoylcysteine decarboxylase / phosphopantothenate---cysteine ligase: dfp.
* Pantetheine 4'-phosphate <=> Dephospho-CoA. ATP + Pantetheine 4'-phosphate <=> Diphosphate + Dephospho-CoA (R03035, EC 2.7.7.3). Catalysed by pantetheine-phosphate adenylyltransferase: coaD (BN117_0886).
* Acetate <=> Acetyl-CoA. ATP + Acetate + CoA <=> AMP + Diphosphate + Acetyl-CoA (R00235, EC 6.2.1.1). Catalysed by acetyl-CoA synthetase: BN117_0575, BN117_3207, BN117_3238.
* L-Gulonate <=> L-Gulono-1,4-lactone. L-Gulono-1,4-lactone + H2O <=> L-Gulonate (R02933, EC 3.1.1.17). Catalysed by gluconolactonase: BN117_3740.
* 5,10-Methylenetetrahydrofolate <=> 5-Methyltetrahydrofolate. 5-Methyltetrahydrofolate + NAD+ <=> 5,10-Methylenetetrahydrofolate + NADH + H+ (R07168, EC 1.5.1.54). Catalysed by methylenetetrahydrofolate reductase (NADH): BN117_0196.
* Phosphoenolpyruvate <=> 3-Phosphonopyruvate (R00661, EC 5.4.2.9). Catalysed by phosphoenolpyruvate phosphomutase: pepM (BN117_3742).
* Thiamin monophosphate <=> Thiamine. Thiamin monophosphate + H2O <=> Thiamine + Orthophosphate (R02135, EC 3.1.3.100). Catalysed by ribosome biogenesis GTPase / thiamine phosphate phosphatase: BN117_1685.
* UDP-N-acetyl-alpha-D-glucosamine <=> UDP-2-acetamido-4-dehydro-2,6-dideoxyglucose. UDP-N-acetyl-alpha-D-glucosamine <=> UDP-2-acetamido-4-dehydro-2,6-dideoxyglucose + H2O (R10266, EC 4.2.1.135). Catalysed by UDP-N-acetylglucosamine 4,6-dehydratase: wlbL (BN117_0143).
* 2-trans,6-trans-Farnesal <=> Farnesoic acid. 2-trans,6-trans-Farnesal + NAD+ + H2O <=> Farnesoic acid + NADH + H+ (R08146, EC 1.2.1.3). Catalysed by aldehyde dehydrogenase (NAD+): BN117_4512.
* 5,6-Dihydrouracil <=> 3-Ureidopropionate. 5,6-Dihydrouracil + H2O <=> 3-Ureidopropionate (R02269, EC 3.5.2.2). Catalysed by dihydropyrimidinase: BN117_3525.
* (R)-5,6-Dihydrothymine <=> (R)-3-Ureidoisobutyrate. (R)-5,6-Dihydrothymine + H2O <=> (R)-3-Ureidoisobutyrate (R03055, EC 3.5.2.2). Catalysed by dihydropyrimidinase: BN117_3525.
* N-Formimino-L-glutamate <=> L-Glutamate. N-Formimino-L-glutamate + H2O <=> L-Glutamate + Formamide (R02285, EC 3.5.3.8). Catalysed by formiminoglutamase: BN117_2478.
* N-Formyl-L-glutamate <=> L-Glutamate. N-Formyl-L-glutamate + H2O <=> Formate + L-Glutamate (R00525, EC 3.5.1.68). Catalysed by N-formylglutamate deformylase: BN117_0599.
* Naphthalene <=> cis-1,2-Dihydronaphthalene-1,2-diol. Naphthalene + Oxygen + NADH + H+ <=> cis-1,2-Dihydronaphthalene-1,2-diol + NAD+ (R02968, EC 1.14.12.12). Catalysed by naphthalene 1,2-dioxygenase ferredoxin component: ndoA (BN117_1348).
* (S)-Allantoin <=> Allantoate. (S)-Allantoin + H2O <=> Allantoate (R02425, EC 3.5.2.5). Catalysed by allantoinase: BN117_0653.
* Nicotinate <=> 6-Hydroxynicotinate. Nicotinate + H2O + 2 Ferricytochrome <=> 6-Hydroxynicotinate + 2 Ferrocytochrome + 2 H+ (R09473, EC 1.17.2.1). Catalysed by nicotinate dehydrogenase subunit A: BN117_1480; nicotinate dehydrogenase subunit B: BN117_1486.
* ADP-glucose <=> Amylose. ADP-glucose + Amylose <=> ADP + Amylose (R02421, EC 2.4.1.21). Catalysed by starch synthase: glgA (BN117_2607).
* L-Threonine <=> 2-Oxobutanoate. L-Threonine <=> 2-Oxobutanoate + Ammonia (R00996, EC 4.3.1.19). Catalysed by threonine dehydratase: tdcB (BN117_3392), BN117_3555, ilvA (BN117_3600), ilvA (BN117_4090).
* S-Adenosyl-L-homocysteine <=> S-Ribosyl-L-homocysteine. S-Adenosyl-L-homocysteine + H2O <=> S-Ribosyl-L-homocysteine + Adenine (R00194, EC 3.2.2.9). Catalysed by adenosylhomocysteine nucleosidase: BN117_0207.
* 7,8-Dihydroneopterin 3'-triphosphate <=> 6-Pyruvoyltetrahydropterin. 7,8-Dihydroneopterin 3'-triphosphate <=> 6-Pyruvoyltetrahydropterin + Triphosphate (R04286, EC 4.2.3.12). Catalysed by 6-pyruvoyltetrahydropterin/6-carboxytetrahydropterin synthase: BN117_2811.
* L-Serine <=> O-Acetyl-L-serine. L-Serine + Acetyl-CoA <=> O-Acetyl-L-serine + CoA (R00586, EC 2.3.1.30). Catalysed by serine O-acetyltransferase: srpH (BN117_1505).
* (2R)-3-Sulfolactate <=> 3-Sulfopyruvate. (2R)-3-Sulfolactate + NAD+ <=> 3-Sulfopyruvate + NADH + H+ (R07136, EC 1.1.1.37). Catalysed by malate dehydrogenase: mdH.
* 3-Oxopropanoate <=> Acetyl-CoA. 3-Oxopropanoate + CoA + NAD+ <=> Acetyl-CoA + CO2 + NADH + H+ (R00705, EC 1.2.1.18, 1.2.1.27). Catalysed by malonate-semialdehyde dehydrogenase (acetylating) / methylmalonate-semialdehyde dehydrogenase: mmsA (BN117_0814), BN117_2671, BN117_3245.
* 3-Oxopropanoate <=> Acetyl-CoA. 3-Oxopropanoate + CoA + NADP+ <=> Acetyl-CoA + CO2 + NADPH + H+ (R00706, EC 1.2.1.18). Catalysed by malonate-semialdehyde dehydrogenase (acetylating) / methylmalonate-semialdehyde dehydrogenase: mmsA, BN117_2671, BN117_3245.
* Dephospho-CoA <=> CoA. ATP + Dephospho-CoA <=> ADP + CoA (R00130, EC 2.7.1.24). Catalysed by dephospho-CoA kinase: coaE (BN117_4035).
* 2-Hydroxycyclohexane-1-carbonyl-CoA <=> 2-Oxocyclohexane-1-carbonyl-CoA. 2-Hydroxycyclohexane-1-carbonyl-CoA + NAD+ <=> 2-Oxocyclohexane-1-carbonyl-CoA + NADH + H+ (R05582, EC 1.1.1.-). Catalysed by 2-hydroxycyclohexanecarboxyl-CoA dehydrogenase: BN117_2880.
* Acetoacetate <=> (R)-3-Hydroxybutanoate. (R)-3-Hydroxybutanoate + NAD+ <=> Acetoacetate + NADH + H+ (R01361, EC 1.1.1.30). Catalysed by 3-hydroxybutyrate dehydrogenase: BN117_3404.
* (Z)-3-Peroxyaminoacrylate <=> Aminoacrylate (R09982). Catalysed by aminoacrylate peracid reductase: BN117_1463.
* L-Serine <=> Pyruvate. L-Serine <=> Pyruvate + Ammonia (R00220, EC 4.3.1.17, 4.3.1.19). Catalysed by L-serine dehydratase: sdaA (BN117_2988); threonine dehydratase: tdcB, BN117_3555, ilvA.
* 3-Aminopropanal <=> beta-Alanine. 3-Aminopropanal + NAD+ + H2O <=> beta-Alanine + NADH + H+ (R00904, EC 1.2.1.3). Catalysed by aldehyde dehydrogenase (NAD+): BN117_4512.
* 8-Amino-7-(carboxyamino)nonanoate <=> Dethiobiotin. 8-Amino-7-(carboxyamino)nonanoate + ATP <=> Dethiobiotin + ADP + Orthophosphate (R12934, EC 6.3.3.3). Catalysed by dethiobiotin synthetase: BN117_3087.
* CDP-4-dehydro-6-deoxy-D-glucose <=> CDP-4-dehydro-3,6-dideoxy-D-glucose. CDP-4-dehydro-3,6-dideoxy-D-glucose + NAD+ + H2O <=> CDP-4-dehydro-6-deoxy-D-glucose + NADH + H+ (R03391, EC 1.17.1.1). Catalysed by CDP-4-dehydro-6-deoxyglucose reductase, E3: ascD (BN117_2963), BN117_4241.
* CDP-4-dehydro-6-deoxy-D-glucose <=> CDP-4-dehydro-3,6-dideoxy-D-glucose. CDP-4-dehydro-3,6-dideoxy-D-glucose + NADP+ + H2O <=> CDP-4-dehydro-6-deoxy-D-glucose + NADPH + H+ (R03392, EC 1.17.1.1). Catalysed by CDP-4-dehydro-6-deoxyglucose reductase, E3: ascD, BN117_4241.
* L-Histidine <=> Hercynine. L-Histidine + 3 S-Adenosyl-L-methionine + H+ <=> Hercynine + 3 S-Adenosyl-L-homocysteine (R01169, EC 2.1.1.44). Catalysed by L-histidine Nalpha-methyltransferase: BN117_1847.
* 1D-myo-Inositol 3-phosphate <=> myo-Inositol. 1D-myo-Inositol 3-phosphate + H2O <=> myo-Inositol + Orthophosphate (R01187, EC 3.1.3.25). Catalysed by myo-inositol-1(or 4)-monophosphatase: BN117_0956, suhB (BN117_1432).
